One subsystem of KBase model GCF_000230695.2, a genome-scale metabolic model of Rhodanobacter denitrificans: 12 reactions and 12 genes.
The model file names no subsystems; reactions are grouped by the subsystem or pathway that their identifiers have in BiGG, VMH, KEGG or MetaCyc, so a group may be only a fragment of its pathway.

reaction | equation | compartment | EC | gene rule | PMID
UDP-N-acetylmuramate:NADP+ oxidoreductase | NADP + UDP-MurNAc <-> NADPH + H+ + UDP-N-acetylglucosamine enolpyruvate | cytosol | 1.1.1.158, 1.3.1.98 | R2APBS1_RS11790 | -
Phosphoenolpyruvate:UDP-N-acetyl-D-glucosamine 1-carboxyvinyl-transferase | UDP-N-acetylglucosamine + Phosphoenolpyruvate <-> Phosphate + UDP-N-acetylglucosamine enolpyruvate | cytosol | 2.5.1.7 | R2APBS1_RS15210 | -
chitobiose N-acetylglucosaminohydrolase | H2O + Chitobiose -> 2 N-Acetyl-D-glucosamine | cytosol | 3.2.1.52 | R2APBS1_RS00805 | -
ATP:N-acetyl-D-glucosamine 6-phosphotransferase | ATP + N-Acetyl-D-glucosamine <-> ADP + H+ + N-Acetyl-D-glucosamine 6-phosphate | cytosol | 2.7.1.59 | R2APBS1_RS00795 | -
N-Acetyl-D-glucosamine-6-phosphate amidohydrolase | H2O + N-Acetyl-D-glucosamine 6-phosphate <-> Acetate + D-Glucosamine phosphate | cytosol | 3.5.1.25 | R2APBS1_RS00645 | -
D-glucosamine-6-phosphate aminohydrolase (ketol isomerizing) | H2O + D-Glucosamine phosphate -> NH3 + D-fructose-6-phosphate | cytosol | 3.5.99.6 | R2APBS1_RS00640 | -
D-Glucosamine 1-phosphate 1,6-phosphomutase | D-Glucosamine1-phosphate <-> D-Glucosamine phosphate | cytosol | 5.4.2.10 | R2APBS1_RS18720 and R2APBS1_RS10425 | -
Acetyl-CoA:D-glucosamine-1-phosphate N-acetyltransferase | Acetyl-CoA + D-Glucosamine1-phosphate -> CoA + H+ + N-Acetyl-D-glucosamine1-phosphate | cytosol | 2.3.1.157 | R2APBS1_RS18325 | -
UTP:N-acetyl-alpha-D-glucosamine-1-phosphate uridylyltransferase | UTP + N-Acetyl-D-glucosamine1-phosphate <-> PPi + UDP-N-acetylglucosamine | cytosol | 2.7.7.23 | R2APBS1_RS18325 | -
UDP-N-acetyl-D-glucosamine 2-epimerase | H2O + UDP-N-acetylglucosamine -> UDP + N-Acetyl-D-mannosamine | cytosol | 3.2.1.183, 5.1.3.14 | R2APBS1_RS14840 | -
UDP-N-acetyl-D-glucosamine 4-epimerase | UDP-N-acetylglucosamine <-> UDP-N-acetyl-D-galactosamine | cytosol | 5.1.3.2, 5.1.3.7 | R2APBS1_RS10505 and R2APBS1_RS10520 | -
UDP-N-acetyl-D-glucosamine 2-epimerase | UDP-N-acetylglucosamine <-> UDP-N-acetyl-D-mannosamine | cytosol | 5.1.3.14 | R2APBS1_RS14840 | -

Genes: R2APBS1_RS14840, R2APBS1_RS10505, R2APBS1_RS10520, R2APBS1_RS00645, R2APBS1_RS00640, R2APBS1_RS11790, R2APBS1_RS15210, R2APBS1_RS00805, R2APBS1_RS18325, R2APBS1_RS00795, R2APBS1_RS18720, R2APBS1_RS10425

Subsystem: Amino sugar and nucleotide sugar metabolism